Pentose phosphate pathway in Rhodococcus equi NBRC 101255
Subsystem of AGORA2 Rhodococcus equi NBRC 101255, a genome-scale metabolic model of Rhodococcus equi NBRC 101255, version 2.01. It holds 20 reactions and 20 genes.

1. Deoxyribokinase (DRBK), EC 2.7.1.15
   ATP + 2-deoxy-D-ribose => 2-deoxy-D-ribose 5-phosphate(2-) + ADP + H+  (cytosol)
   Genes: g.208134.CDS.534 or g.208134.CDS.2773 or g.208134.CDS.3906

2. 2-Deoxy-D-ribose-5-phosphate acetaldehyde-lyase (DRPAr), EC 4.1.2.4
   2-deoxy-D-ribose 5-phosphate(2-) <=> Acetaldehyde + Glyceraldehyde 3-phosphate  (cytosol)
   Genes: g.208134.CDS.3880

3. Transaldolase (TALA), EC 2.2.1.2
   Glyceraldehyde 3-phosphate + Sedoheptulose 7-phosphate <=> D-Erythrose 4-phosphate + D-Fructose 6-phosphate  (cytosol)
   Genes: g.208134.CDS.2194

4. Sedoheptulose 1,7-bisphosphate D-glyceraldehyde-3-phosphate-lyase (FBA3), EC 4.1.2.13
   Sedoheptulose 1,7-bisphosphate <=> Dihydroxyacetone phosphate + D-Erythrose 4-phosphate  (cytosol)
   Genes: g.208134.CDS.4814

5. Transketolase (TKT2), EC 2.2.1.1
   D-Erythrose 4-phosphate + D-xylulose 5-phosphate(2-) <=> D-Fructose 6-phosphate + Glyceraldehyde 3-phosphate  (cytosol)
   Genes: g.208134.CDS.2026

6. Transketolase (TKT1), EC 2.2.1.1
   alpha-D-Ribose 5-phosphate + D-xylulose 5-phosphate(2-) <=> Glyceraldehyde 3-phosphate + Sedoheptulose 7-phosphate  (cytosol)
   Genes: g.208134.CDS.2026

7. ATPSedoheptulose 7-phosphate 1-phosphotransferase (PFK_3), EC 2.7.1.11
   ATP + Sedoheptulose 7-phosphate => ADP + H+ + Sedoheptulose 1,7-bisphosphate  (cytosol)
   Genes: g.208134.CDS.3960

8. beta-D-Glucose-6-phosphateNADP+ 1-oxoreductase (G6PBDH), EC 1.1.1.49
   beta-D-glucose 6-phosphate + NADP+ <=> 6-phospho-D-glucono-1,5-lactone + H+ + NADPH  (cytosol)
   Genes: g.208134.CDS.2740

9. Glucose 6-Phosphate Dehydrogenase (G6PDH2r), EC 1.1.1.363, 1.1.1.49
   D-Glucose 6-phosphate + NADP+ <=> 6-phospho-D-glucono-1,5-lactone + H+ + NADPH  (cytosol)
   Genes: g.208134.CDS.2740

10. 6-Phosphogluconolactonase (PGL), EC 3.1.1.31
   6-phospho-D-glucono-1,5-lactone + H2O => 6-Phospho-D-gluconate + H+  (cytosol)
   Genes: g.208134.CDS.2614

11. Phosphogluconate Dehydrogenase (GND), EC 1.1.1.351, 1.1.1.44
   6-Phospho-D-gluconate + NADP+ => CO2 + NADPH + D-ribulose 5-phosphate(2-)  (cytosol)
   Genes: g.208134.CDS.2452 or g.208134.CDS.357

12. Ribulose 5-Phosphate 3-Epimerase (RPE), EC 5.1.3.1
   D-ribulose 5-phosphate(2-) <=> D-xylulose 5-phosphate(2-)  (cytosol)
   Genes: g.208134.CDS.2668 or g.208134.CDS.257

13. D-Xylulose 5-phosphate D-glyceraldehyde-3-phosphate-lyase (XU5PG3PL), EC 4.1.2.22
   phosphate + D-xylulose 5-phosphate(2-) => Acetyl phosphate + Glyceraldehyde 3-phosphate + H2O  (cytosol)
   Genes: g.208134.CDS.2029

14. Ribose-5-Phosphate Isomerase (RPI), EC 5.3.1.6
   alpha-D-Ribose 5-phosphate <=> D-ribulose 5-phosphate(2-)  (cytosol)
   Genes: g.208134.CDS.3769

15. phosphogluconate dehydrogenase, NAD-dependent (GND2)
   6-Phospho-D-gluconate + NAD+ => CO2 + NADH + D-ribulose 5-phosphate(2-)  (cytosol)
   Genes: g.208134.CDS.2452 or g.208134.CDS.357

16. gluconokinase (GNK), EC 2.7.1.12
   ATP + D-gluconate => 6-Phospho-D-gluconate + ADP + H+  (cytosol)
   Genes: g.208134.CDS.4239 or g.208134.CDS.4239

17. Phosphopentomutase (PPM), EC 5.4.2.-, 5.4.2.2, 5.4.2.7
   alpha-D-Ribose 1-phosphate <=> alpha-D-Ribose 5-phosphate  (cytosol)
   Genes: g.208134.CDS.3718

18. Phosphoribosylpyrophosphate Synthetase (PRPPS), EC 2.7.6.1
   ATP + alpha-D-Ribose 5-phosphate <=> AMP + H+ + 5-Phospho-alpha-D-ribose 1-diphosphate  (cytosol)
   Genes: g.208134.CDS.1650

19. Ribokinase (RBK), EC 2.7.1.15
   ATP + D-ribose => ADP + H+ + alpha-D-Ribose 5-phosphate  (cytosol)
   Genes: g.208134.CDS.534 or g.208134.CDS.3906 or g.208134.CDS.2773

20. D-Ribulokinase (RBK_D), EC 2.7.1.47
   ATP + D-ribulose => ADP + H+ + D-ribulose 5-phosphate(2-)  (cytosol)
   Genes: g.208134.CDS.2254